One subsystem of GCA_900200035.1 (dienerlab/2026_strain_course), a genome-scale metabolic model of an organism or community that the file does not name: 3 reactions and 1 gene.

1. rxn03721, EC 3.1.8.1
   H2O + DNTP <-> H+ + PNP + DETP  (cytosol)
   Genes: FZTC01000007_1_84
   KEGG R05421; MetaNetX MNXR109569

2. rxn03837, EC 3.1.8.1
   H2O + Paraoxon <-> H+ + PNP + Diethylphosphoric acid  (cytosol)
   Genes: FZTC01000007_1_84
   KEGG R05548; MetaNetX MNXR109675

3. rxn11584, EC 3.1.8.1
   H2O + Aryl dialkyl phosphate <-> H+ + Phenol + Dialkyl phosphate  (cytosol)
   Genes: FZTC01000007_1_84
   KEGG R03979; MetaNetX MNXR108565

Subsystem: parathion degradation